Transport, solvent extrusion in an organism or community that the file does not name
Subsystem of 364_or_mb1_mdr_rdr_dp_mb2_lib_bz_fix (JorgeAEP/JorgeEspejel_MasterThesis), a genome-scale metabolic model of an organism or community that the file does not name. It holds 17 reactions and 11 genes.
The model file names no subsystems; reactions are grouped by the subsystem or pathway that their identifiers have in BiGG, VMH, KEGG or MetaCyc, so a group may be only a fragment of its pathway.

1. Ampicilin  transport out via proton antiport TtgABC system  cytoplasmexternal (APCt5)
   Ampicillin [cytosol] + H+ [periplasm] => Ampicillin [extracellular space] + H+ [cytosol]
   Genes: (POLKBP_02888 and POLKBP_02889 and POLKBP_02890) or (POLKBP_03419 and POLKBP_03420 and POLKBP_03421)

2. Ampicilin  transport out via proton antiport TtgABC system  periplasmexternal (APCt6)
   Ampicillin [periplasm] + H+ [periplasm] => Ampicillin [extracellular space] + H+ [cytosol]
   Genes: (POLKBP_02888 and POLKBP_02889 and POLKBP_02890) or (POLKBP_03419 and POLKBP_03420 and POLKBP_03421)

3. Chloramphenicol extrusion (CMt2ex)
   Chloramphenicol [cytosol] + H+ [periplasm] => Chloramphenicol [extracellular space] + H+ [cytosol]
   Genes: (POLKBP_02888 and POLKBP_02889 and POLKBP_02890) or (POLKBP_03419 and POLKBP_03420 and POLKBP_03421)

4. Formaldehyde extrusion pump (FALDep)
   Formaldehyde [cytosol] + H+ [periplasm] => Formaldehyde [extracellular space] + H+ [cytosol]
   Genes: POLKBP_01181 and POLKBP_01182 and POLKBP_01184

5. Formaldehyde extrusion  pp (FALDtpp2)
   Formaldehyde [cytosol] + H+ [periplasm] => Formaldehyde [periplasm] + H+ [cytosol]
   Genes: POLKBP_01915

6. Indole 3 acetic acid export  periplasm (IND3ACtpp)
   H+ [periplasm] + Indole 3 acetate [cytosol] => H+ [cytosol] + Indole 3 acetate [periplasm]

7. Indole transport out via proton antiport  cytosolexternal (INDOLEt5)
   H+ [periplasm] + Indole [cytosol] => H+ [cytosol] + Indole [extracellular space]
   Genes: (POLKBP_02888 and POLKBP_02889 and POLKBP_02890) or (POLKBP_03419 and POLKBP_03420 and POLKBP_03421)

8. Indole transport out via proton antiport  periplasmexternal (INDOLEt6)
   H+ [periplasm] + Indole [periplasm] => H+ [cytosol] + Indole [extracellular space]
   Genes: (POLKBP_02888 and POLKBP_02889 and POLKBP_02890) or (POLKBP_03419 and POLKBP_03420 and POLKBP_03421)

9. M xylene  transport out via proton antiport  cytosolexternal (MXYLt5)
   H+ [periplasm] + M-Xylene [cytosol] => H+ [cytosol] + M-Xylene [extracellular space]
   Genes: (POLKBP_02888 and POLKBP_02889 and POLKBP_02890) or (POLKBP_03419 and POLKBP_03420 and POLKBP_03421)

10. M xylene transport out via proton antiport  periplasmexternal (MXYLt6)
   H+ [periplasm] + M-Xylene [periplasm] => H+ [cytosol] + M-Xylene [extracellular space]
   Genes: (POLKBP_02888 and POLKBP_02889 and POLKBP_02890) or (POLKBP_03419 and POLKBP_03420 and POLKBP_03421)

11. P xylene  transport out via proton antiport  cytosolexternal (PXYLt5)
   H+ [periplasm] + P-methyltoluene [cytosol] => H+ [cytosol] + P-methyltoluene [extracellular space]
   Genes: (POLKBP_02888 and POLKBP_02889 and POLKBP_02890) or (POLKBP_03419 and POLKBP_03420 and POLKBP_03421)

12. P xylene transport out via proton antiport  periplasmexternal (PXYLt6)
   H+ [periplasm] + P-methyltoluene [periplasm] => H+ [cytosol] + P-methyltoluene [extracellular space]
   Genes: (POLKBP_02888 and POLKBP_02889 and POLKBP_02890) or (POLKBP_03419 and POLKBP_03420 and POLKBP_03421)

13. Toluene  transport out via proton antiport  cytosolexternal (TOLt5)
   H+ [periplasm] + Toluene [cytosol] => H+ [cytosol] + Toluene [extracellular space]
   Genes: (POLKBP_02888 and POLKBP_02889 and POLKBP_02890) or (POLKBP_03419 and POLKBP_03420 and POLKBP_03421)

14. Toluene  transport out via proton antiport  cytosolperiplasm (TOLt7)
   H+ [periplasm] + Toluene [cytosol] => H+ [cytosol] + Toluene [periplasm]
   Genes: POLKBP_02424

15. Toluene transport out via proton antiport  periplasmexternal (TOLt6)
   H+ [periplasm] + Toluene [periplasm] => H+ [cytosol] + Toluene [extracellular space]
   Genes: (POLKBP_02888 and POLKBP_02889 and POLKBP_02890) or (POLKBP_03419 and POLKBP_03420 and POLKBP_03421)

16. Tetracycline transport via TtgABC  system (TTRCYCt5)
   H+ [periplasm] + Tetracycline [cytosol] => H+ [cytosol] + Tetracycline [extracellular space]
   Genes: (POLKBP_02888 and POLKBP_02889 and POLKBP_02890) or (POLKBP_03419 and POLKBP_03420 and POLKBP_03421)

17. Tetracycline Efflux  MSF (TTRCYCt7pp)
   H+ [periplasm] + Tetracycline [cytosol] => H+ [cytosol] + Tetracycline [periplasm]
   Genes: POLKBP_02424

Genes: POLKBP_02888, POLKBP_02889, POLKBP_02890, POLKBP_03419, POLKBP_03420, POLKBP_03421, POLKBP_01181, POLKBP_01182, POLKBP_01184, POLKBP_01915, POLKBP_02424